Cardiolipin Biosynthesis CL(22:5(4Z,7Z,10Z,13Z,16Z)/16:0/22:5(7Z,10Z,13Z,16Z,19Z)/22:5(4Z,7Z,10Z,13Z,16Z)) (SMP0080036, PW081052)

Organism: Bos taurus
Category: Metabolic

Description
Cardiolipin (CL) is an important component of the inner mitochondrial membrane where it constitutes about 20% of the total lipid composition. It is essential for the optimal function of numerous enzymes that are involved in mitochondrial energy metabolism. (Wikipedia) Cardiolipin biosynthesis occurs mainly in the mitochondria, but there also exists an alternative synthesis route for CDP-diacylglycerol that takes place in the endoplasmic reticulum. This second route may supplement this pathway. All membrane-localized enzymes are coloured dark green in the image. First, dihydroxyacetone phosphate (or glycerone phosphate) from glycolysis is used by the cytosolic enzyme glycerol-3-phosphate dehydrogenase [NAD(+)] to synthesize sn-glycerol 3-phosphate. Second, the mitochondrial outer membrane enzyme glycerol-3-phosphate acyltransferase esterifies an acyl-group to the sn-1 position of sn-glycerol 3-phosphate to form 1-acyl-sn-glycerol 3-phosphate (lysophosphatidic acid or LPA). Third, the enzyme 1-acyl-sn-glycerol-3-phosphate acyltransferase converts LPA into phosphatidic acid (PA or 1,2-diacyl-sn-glycerol 3-phosphate) by esterifying an acyl-group to the sn-2 position of the glycerol backbone. PA is then transferred to the inner mitochondrial membrane to continue cardiolipin synthesis. Fourth, magnesium-dependent phosphatidate cytidylyltransferase catalyzes the conversion of PA into CDP-diacylglycerol. Fifth, CDP-diacylglycerol--glycerol-3-phosphate 3-phosphatidyltransferase synthesizes phosphatidylglycerophosphate (PGP). Sixth, phosphatidylglycerophosphatase and protein-tyrosine phosphatase dephosphorylates PGP to form phosphatidylglycerol (PG). Last, cardiolipin synthase catalyzes the synthesis of cardiolipin by transferring a phosphatidyl group from a second CDP-diacylglycerol to PG. It requires a divalent metal cation cofactor.

Reactions
1. NADH + Dihydroxyacetone phosphate + Hydrogen Ion => NAD + Glycerol 3-phosphate; catalyst: Glycerol-3-phosphate dehydrogenase [NAD(+)], cytoplasmic (GPD1)
2. Osbondoyl-CoA + Glycerol 3-phosphate => Coenzyme A + LPA(22:5(4Z,7Z,10Z,13Z,16Z)/0:0); catalyst: Dihydroxyacetone phosphate acyltransferase (GNPAT)
3. Palmityl-CoA + LPA(22:5(4Z,7Z,10Z,13Z,16Z)/0:0) => Coenzyme A + PA(22:5(4Z,7Z,10Z,13Z,16Z)/16:0); catalyst: 1-acyl-sn-glycerol-3-phosphate acyltransferase delta (AGPAT4)
4. Transport: PA(22:5(4Z,7Z,10Z,13Z,16Z)/16:0) [Mitochondrial Outer Membrane] => PA(22:5(4Z,7Z,10Z,13Z,16Z)/16:0) [Mitochondrial Inner Membrane]
5. Cytidine triphosphate + PA(22:5(4Z,7Z,10Z,13Z,16Z)/16:0) => Pyrophosphate + CDP-DG(22:5(4Z,7Z,10Z,13Z,16Z)/16:0); catalyst: Phosphatidate cytidylyltransferase 2 (CDS2); EC 2.7.7.41
6. Glycerol 3-phosphate + CDP-DG(22:5(4Z,7Z,10Z,13Z,16Z)/16:0) => Cytidine monophosphate + PGP(22:5(4Z,7Z,10Z,13Z,16Z)/16:0); catalyst: CDP-diacylglycerol--glycerol-3-phosphate 3-phosphatidyltransferase, mitochondrial (PGS1); EC 2.7.8.5
7. Water + PGP(22:5(4Z,7Z,10Z,13Z,16Z)/16:0) => PG(22:5(4Z,7Z,10Z,13Z,16Z)/16:0) + Phosphate; catalyst: Protein tyrosine phosphatase, mitochondrial 1 (PTPMT1)
8. PG(22:5(4Z,7Z,10Z,13Z,16Z)/16:0) + CDP-DG(22:5(7Z,10Z,13Z,16Z,19Z)/22:5(4Z,7Z,10Z,13Z,16Z)) => Cytidine monophosphate + CL(22:5(4Z,7Z,10Z,13Z,16Z)/16:0/22:5(7Z,10Z,13Z,16Z,19Z)/22:5(4Z,7Z,10Z,13Z,16Z)); catalyst: CRLS1 protein (CRLS1)

Linked pathways
Glycolysis via Dihydroxyacetone phosphate

Proteins
Glycerol-3-phosphate dehydrogenase [NAD(+)], cytoplasmic (GPD1, Q5EA88); Phosphatidate cytidylyltransferase 2 (CDS2, A0JNC1); Dihydroxyacetone phosphate acyltransferase (GNPAT, A4IF87); CDP-diacylglycerol--glycerol-3-phosphate 3-phosphatidyltransferase, mitochondrial (PGS1, Q2KJ28); CRLS1 protein (CRLS1, A5PJS7); Protein tyrosine phosphatase, mitochondrial 1 (PTPMT1, Q2NKZ7); 1-acyl-sn-glycerol-3-phosphate acyltransferase delta (AGPAT4, Q5E9R2)

Metabolites
CDP-DG(22:5(4Z,7Z,10Z,13Z,16Z)/16:0); CDP-DG(22:5(7Z,10Z,13Z,16Z,19Z)/22:5(4Z,7Z,10Z,13Z,16Z)); CL(22:5(4Z,7Z,10Z,13Z,16Z)/16:0/22:5(7Z,10Z,13Z,16Z,19Z)/22:5(4Z,7Z,10Z,13Z,16Z)); Coenzyme A; Cytidine monophosphate; Cytidine triphosphate; Dihydroxyacetone phosphate; Glycerol 3-phosphate; Hydrogen Ion; LPA(22:5(4Z,7Z,10Z,13Z,16Z)/0:0); NAD; NADH; Osbondoyl-CoA; PA(22:5(4Z,7Z,10Z,13Z,16Z)/16:0); PG(22:5(4Z,7Z,10Z,13Z,16Z)/16:0); PGP(22:5(4Z,7Z,10Z,13Z,16Z)/16:0); Palmityl-CoA; Phosphate; Pyrophosphate; Water